Riboflavin metabolism in Streptococcus pyogenes M1 GAS
Subsystem of KBase model GCF_000006785.2, a genome-scale metabolic model of Streptococcus pyogenes M1 GAS. It holds 9 reactions and 1 gene.
The model file names no subsystems; reactions are grouped by the subsystem or pathway that their identifiers have in BiGG, VMH, KEGG or MetaCyc, so a group may be only a fragment of its pathway.

- D-Ribulose5-phosphate -> Formate + H+ + 3-4-dihydroxy-2-butanone4-phosphate in the cytosol. D-ribulose 5-phosphate formate-lyase (L-3,4-dihydroxybutan-2-one 4-phosphate-forming) (EC 4.1.99.12), no gene assigned. KEGG R07281.
- 4--1-D-Ribitylamino-5-aminouracil + 3-4-dihydroxy-2-butanone4-phosphate -> 2 H2O + Phosphate + H+ + 6-7-Dimethyl-8--1-D-ribityllumazine in the cytosol. 5-amino-6-(D-ribitylamino)uracil butanedionetransferase (EC 2.5.1.78), no gene assigned. KEGG R04457.
- H+ + 2 6-7-Dimethyl-8--1-D-ribityllumazine -> Riboflavin + 4--1-D-Ribitylamino-5-aminouracil in the cytosol. 6,7-Dimethyl-8-(1-D-ribityl)lumazine:6,7-dimethyl-8-(1-D-ribityl)lumazine 2,3-butanediyltransferase (EC 2.5.1.9), no gene assigned. KEGG R00066.
- ATP + Riboflavin <-> ADP + FMN + H+ in the cytosol. ATP:riboflavin 5'-phosphotransferase (EC 2.7.1.26), encoded by SPy_1250. KEGG R00549.
- ATP + FMN -> PPi + FAD in the cytosol. ATP:FMN adenylyltransferase (EC 2.7.7.2), encoded by SPy_1250. KEGG R00161.
- 3 H2O + GTP -> PPi + Formate + 3 H+ + 2,5-Diamino-6-(5'-phosphoribosylamino)-4-pyrimidineone in the cytosol. GTP 7,8-8,9-dihydrolase (diphosphate-forming) (EC 3.5.4.25), no gene assigned. KEGG R00425.
- H2O + H+ + 2,5-Diamino-6-(5'-phosphoribosylamino)-4-pyrimidineone -> NH3 + 5-Amino-6--5-phosphoribosylaminouracil in the cytosol. 2,5-Diamino-6-hydroxy-4-(5-phosphoribosylamino)-pyrimidine 2-aminohydrolase (EC 3.5.4.26), no gene assigned. KEGG R03459.
- NADPH + H+ + 5-Amino-6--5-phosphoribosylaminouracil -> NADP + 5-Amino-6--5-phosphoribitylaminouracil in the cytosol. 5-amino-6-(5-phosphoribitylamino)uracil:NADP+ 1'-oxidoreductase (EC 1.1.1.193), no gene assigned. KEGG R03458.
- H2O + 5-Amino-6--5-phosphoribitylaminouracil -> Phosphate + 4--1-D-Ribitylamino-5-aminouracil in the cytosol. pyrimidine phosphatase (EC 3.1.3.-, 3.1.3.104), no gene assigned. KEGG R07280.